Exchange and demand reactions in Porphyromonas gingivalis W83
Subsystem of Porphyromonas_gingivalis_W83_SEED_model (yw595/SEED), a genome-scale metabolic model of Porphyromonas gingivalis W83. It holds 46 reactions.

Boundary reactions, extracellular, both ways: Guanosine; Mg_Mg; ocdca; Urea; Uridine; Deoxyinosine; Thiamin; Na+_Na; H+; met-L-ala-L; Zn2+; L-Isoleucine; Co2+; HYXN; Deoxyadenosine; Thymidine; L-Leucine; Deoxycytidine; Ca2+; H2O; O2; Cu2+; Deoxyuridine; Cd2+; L-Lactate; CO2; Sulfate; K+; Cytidine; Ala-His; Glycerol-3-phosphate; Spermidine; Uracil; L-Valine; Cl-; Adenosine; L-Tryptophan; Deoxyguanosine; XAN; Formate; fe3; Fe2+; Inosine; Mn2+; Cys-Gly.
Boundary reactions, cytosol, both ways: Biomass.